One subsystem of GCA_000026225.1 (dienerlab/2026_strain_course), a genome-scale metabolic model of an organism or community that the file does not name: 3 reactions and 1 gene.

reaction | equation | compartment | EC | gene rule | PMID
L-Glutamate:ammonia ligase (ADP-forming) | NH3 + ATP + L-Glutamate -> Phosphate + H+ + ADP + L-Glutamine | cytosol | 6.3.1.2 | CU928158_2_3687 | -
glutamine synthetase, putative | NH3 + ATP + Undecaprenyl-diphospho-N-acetylmuramoyl-(N-acetylglucosamine)-L-alanyl-D-glutamyl-L-lysyl-D-alanyl-D-alanine -> Phosphate + H+ + ADP + Undecaprenyl-diphospho-N-acetylmuramoyl-(N-acetylglucosamine)-L-alanyl-D-glutaminyl-L-lysyl-D-alanyl-D-alanine | cytosol | 6.3.1.2 | CU928158_2_3687 | -
glutamine synthetase, putative | NH3 + ATP + Undecaprenyl-diphospho-N-acetylmuramoyl--N-acetylglucosamine-L-ala-D-glu-meso-2-6-diaminopimeloyl-D-ala-D-ala -> Phosphate + H+ + ADP + Undecaprenyl-diphospho-N-acetylmuramoyl-(N-acetylglucosamine)-L-alanyl-D-glutaminyl-meso-2,6-diaminopimeloyl-D-alanyl-D-alanine | cytosol | 6.3.1.2 | CU928158_2_3687 | -

Subsystem: L-glutamine biosynthesis I